SRR22360817_bin.7 (ParkinsonLab/Chicken_microbiome): oleate biosynthesis IV (anaerobic)
Organism: an organism or community that the file does not name
21 reactions and 2 genes.

1. Butyryl-[acyl-carrier protein]:malonyl-CoA C-acyltransferase(decarboxylating, oxoacyl- and enoyl-reducing), EC 1.3.1.9
   H+ + NADH + But-2-enoyl-[acyl-carrier protein] -> NAD + Butyryl-ACP  (cytosol)
   Genes: k141_24995_684_1568

2. butyryl-[acyl-carrier protein]:malonyl-[acyl-carrier-protein] C-acyltransferase (decarboxylating), EC 2.3.1.180
   H+ + Butyryl-ACP + Malonyl-acyl-carrierprotein- -> CO2 + ACP + 3-Oxohexanoyl-[acp]  (cytosol)
   Genes: k141_104231_92_1042

3. Tetradecanoyl-[acyl-carrier protein]:malonyl-CoA C-acyltransferase(decarboxylating, oxoacyl- and enoyl-reducing), EC 1.3.1.9
   H+ + NADH + (2E)-Tetradecenoyl-[acp] -> NAD + Myristoyl-ACP  (cytosol)
   Genes: k141_24995_684_1568

4. Tetradecanoyl-[acyl-carrier protein]:malonyl-[acyl-carrier-protein] C-acyltransferase (decarboxylating), EC 2.3.1.180
   H+ + Myristoyl-ACP + Malonyl-acyl-carrierprotein- -> CO2 + ACP + 3-oxohexadecanoyl-acp  (cytosol)
   Genes: k141_104231_92_1042

5. Dodecanoyl-[acyl-carrier protein]:malonyl-CoA C-acyltransferase(decarboxylating, oxoacyl- and enoyl-reducing), EC 1.3.1.9
   H+ + NADH + (2E)-Dodecenoyl-[acp] -> NAD + Dodecanoyl-ACP  (cytosol)
   Genes: k141_24995_684_1568

6. dodecanoyl-[acyl-carrier-protein]:malonyl-[acyl-carrier-protein] C-acyltransferase (decarboxylating), EC 2.3.1.180
   H+ + Dodecanoyl-ACP + Malonyl-acyl-carrierprotein- -> CO2 + ACP + 3-oxotetradecanoyl-acp  (cytosol)
   Genes: k141_104231_92_1042

7. Octanoyl-[acyl-carrier protein]:malonyl-CoA C-acyltransferase(decarboxylating, oxoacyl- and enoyl-reducing), EC 1.3.1.9
   H+ + NADH + (2E)-Octenoyl-[acp] -> NAD + Octanoyl-ACP  (cytosol)
   Genes: k141_24995_684_1568

8. Octanoyl-[acyl-carrier protein]:malonyl-[acyl-carrier-protein] C-acyltransferase (decarboxylating), EC 2.3.1.180
   H+ + Octanoyl-ACP + Malonyl-acyl-carrierprotein- -> CO2 + 3-oxodecanoyl-acp + ACP  (cytosol)
   Genes: k141_104231_92_1042

9. Hexanoyl-[acyl-carrier protein]:malonyl-CoA C-acyltransferase(decarboxylating, oxoacyl- and enoyl-reducing), EC 1.3.1.9
   H+ + NADH + (2E)-Hexenoyl-[acp] -> NAD + Hexanoyl-ACP  (cytosol)
   Genes: k141_24995_684_1568

10. hexanoyl-[acyl-carrier protein]:malonyl-[acyl-carrier-protein] C-acyltransferase (decarboxylating), EC 2.3.1.180
   H+ + Hexanoyl-ACP + Malonyl-acyl-carrierprotein- -> CO2 + ACP + 3-oxooctanoyl-acp  (cytosol)
   Genes: k141_104231_92_1042

11. Decanoyl-[acyl-carrier protein]:malonyl-CoA C-acyltransferase(decarboxylating, oxoacyl- and enoyl-reducing), EC 1.3.1.9
   H+ + NADH + (2E)-Decenoyl-[acp] -> NAD + Decanoyl-ACP  (cytosol)
   Genes: k141_24995_684_1568

12. Decanoyl-[acyl-carrier protein]:malonyl-[acyl-carrier-protein] C-acyltransferase (decarboxylating), EC 2.3.1.180
   H+ + Decanoyl-ACP + Malonyl-acyl-carrierprotein- -> CO2 + ACP + 3-oxododecanoyl-acp  (cytosol)
   Genes: k141_104231_92_1042

13. Hexadecanoyl-[acyl-carrier protein]:malonyl-CoA C-acyltransferase(decarboxylating, oxoacyl- and enoyl-reducing), EC 1.3.1.9
   H+ + NADH + (2E)-Hexadecenoyl-[acp] -> NAD + hexadecanoyl-acp  (cytosol)
   Genes: k141_24995_684_1568

14. Acyl-[acyl-carrier-protein]:malonyl-[acyl-carrier-protein] C-acyltransferase (decarboxylating), EC 2.3.1.180
   H+ + Malonyl-acyl-carrierprotein- + Acetyl-ACP -> CO2 + ACP + Acetoacetyl-ACP  (cytosol)
   Genes: k141_104231_92_1042

15. acyl-[acyl-carrier-protein]:NAD+ oxidoreductase, EC 1.3.1.9
   H+ + NADH + trans-2,3-Dehydroacyl-[acyl-carrier protein] -> NAD + Acyl-[acyl-carrier protein]  (cytosol)
   Genes: k141_24995_684_1568

16. rxn07579, EC 1.3.1.9
   H+ + NADH + (2E)-Octadecenoyl-[acp] -> NAD + Stearoyl-[acyl-carrier protein]  (cytosol)
   Genes: k141_24995_684_1568

17. enoyl-[acyl-carrier-protein] reductase (NADH) (n-C12:1), EC 1.3.1.9
   H+ + NADH + trans-3-cis-5-dodecenoyl-[acyl-carrier protein] <-> NAD + cis-dodec-5-enoyl-[acyl-carrier protein]  (cytosol)
   Genes: k141_24995_684_1568

18. enoyl-[acyl-carrier-protein] reductase (NADH) (n-C14:1), EC 1.3.1.9
   H+ + NADH + trans-3-cis-7-myristoleoyl-[acyl-carrier protein] <-> NAD + Tetradecenoyl-ACP  (cytosol)
   Genes: k141_24995_684_1568

19. trans hexadecenoyl-[acp] reductase, EC 1.3.1.9
   H+ + NADH + (2E)-Hexadecenoyl-[acp] -> NAD + Palmitoyl-ACP  (cytosol)
   Genes: k141_24995_684_1568

20. enoyl-[acyl-carrier-protein] reductase (NADH) (n-C16:1), EC 1.3.1.9
   H+ + NADH + trans-3-cis-9-palmitoleoyl-[acyl-carrier protein] <-> NAD + Hexadecenoyl-ACP  (cytosol)
   Genes: k141_24995_684_1568

21. enoyl-[acyl-carrier-protein] reductase (NADH) (n-C18:1), EC 1.3.1.9
   H+ + NADH + trans-3-cis-11-vacceoyl-[acyl-carrier protein] <-> NAD + Octadecenoyl-ACP  (cytosol)
   Genes: k141_24995_684_1568